test_model (AzizBenA/iABA974_SoF1_GEM): Lysine biosynthesis
Organism: an organism or community that the file does not name
4 reactions and 2 genes.
The model file names no subsystems; reactions are grouped by the subsystem or pathway that their identifiers have in BiGG, VMH, KEGG or MetaCyc, so a group may be only a fragment of its pathway.

1. AACT
   Acetyl-CoA + 2-Oxoglutarate + H2O + 2 H+ ⇌ CoA + 2 Hydroxybutane 1 2 4 tricarboxylate C7H7O7  (cytosol)
   Genes: AAFOLC_06685

2. HCITI
   2 Hydroxybutane 1 2 4 tricarboxylate C7H7O7 ⇌ Homoisocitrate C7H7O7  (cytosol)

3. HICITD
   Homoisocitrate C7H7O7 + NAD+ ⇌ 2 Oxoadipate + CO2 + 3 H+ + NADH  (cytosol)
   Genes: AAFOLC_06685

4. Dihydrodipicolinate reductase (NADH) reversible, EC 1.3.1.26
   2,3-Dihydrodipicolinate + H+ + NADH → NAD+ + 2,3,4,5-Tetrahydrodipicolinate  (cytosol)
   Genes: AAFOLC_05785
   MetaNetX MNXR134417